One subsystem of SRR9221964.asm1 (Gibbons-Lab/2021_microbiome_course_data), a genome-scale metabolic model of an organism or community that the file does not name: 23 reactions and 23 genes.
The model file names no subsystems; reactions are grouped by the subsystem or pathway that their identifiers have in BiGG, VMH, KEGG or MetaCyc, so a group may be only a fragment of its pathway.

reaction | equation | compartment | EC | gene rule | PMID
Acyl CoA dehydrogenase  isobutyryl CoA | 2 Isobutyryl-CoA + O2 → 2 2-Methylprop-2-enoyl-CoA + 2 H2O | cytosol | 1.3.99.2 | - | -
Dihydroxy-acid dehydratase (2,3-dihydroxy-3-methylbutanoate) | (R)-2,3-Dihydroxy-3-methylbutanoate → 3-Methyl-2-oxobutanoate + H2O | cytosol | 4.2.1.9 | k141_76_3 | -
2-isopropylmalate synthase | 3-Methyl-2-oxobutanoate + Acetyl-CoA + H2O → 3-Carboxy-3-hydroxy-4-methylpentanoate + CoA + H+ | cytosol | 2.3.3.13 | k141_1844_14 | -
2-isopropylmalate hydratase | 2-Isopropylmaleate + H2O ⇌ 3-Carboxy-3-hydroxy-4-methylpentanoate | cytosol | 4.2.1.33 | k141_1118_3 or k141_1844_13 | -
Valine transaminase | 2-Oxoglutarate + L-Valine ⇌ 3-Methyl-2-oxobutanoate + L-Glutamate | cytosol | 2.6.1.42, 2.6.1.6 | k141_1572_52 or k141_546_3 | -
Valine-pyruvate aminotransferase | 3-Methyl-2-oxobutanoate + L-Alanine ⇌ Pyruvate + L-Valine | cytosol | 2.6.1.66 | k141_1844_35 or k141_8_2 | -
2-aceto-2-hydroxybutanoate synthase | 2-Oxobutanoate + H+ + Pyruvate → (S)-2-Aceto-2-hydroxybutanoate + CO2 | cytosol | 2.2.1.6 | k141_1318_1 or k141_1318_2 or (k141_1318_1 and k141_1318_2) | -
Ketol-acid reductoisomerase (2-Acetolactate) | (S)-2-Aceto-2-hydroxybutanoate + H+ + NADPH ⇌ (R)-2,3-Dihydroxy-3-methylpentanoate + NADP+ | cytosol | 1.1.1.86 | k141_1318_3 | -
Dihydroxy-acid dehydratase (2,3-dihydroxy-3-methylpentanoate) | (R)-2,3-Dihydroxy-3-methylpentanoate → (S)-3-Methyl-2-oxopentanoate + H2O | cytosol | 4.2.1.9 | k141_76_3 | -
Isoleucine transaminase | 2-Oxoglutarate + L-Isoleucine ⇌ (S)-3-Methyl-2-oxopentanoate + L-Glutamate | cytosol | 2.6.1.42 | k141_1572_52 or k141_546_3 | -
Leucine transaminase | 2-Oxoglutarate + L-Leucine ⇌ 4-Methyl-2-oxopentanoate + L-Glutamate | cytosol | 2.6.1.42, 2.6.1.6, 2.6.1.67 | k141_1572_52 or k141_546_3 | -
Leucine transaminase (irreversible) | 4-Methyl-2-oxopentanoate + L-Glutamate → 2-Oxoglutarate + L-Leucine | cytosol | 2.6.1.42, 2.6.1.6, 2.6.1.67 | k141_2034_3 | -
Acetolactate synthase | H+ + 2 Pyruvate → (S)-2-Acetolactate + CO2 | cytosol | 2.2.1.6 | k141_1318_1 or k141_1318_2 or k141_652_3 or (k141_1318_1 and k141_1318_2) | -
Ketol-acid reductoisomerase (2,3-dihydroxy-3-methylbutanoate) | (R)-2,3-Dihydroxy-3-methylbutanoate + NADP+ ⇌ (S)-2-Acetolactate + H+ + NADPH | cytosol | 1.1.1.383, 1.1.1.86 | k141_1318_3 | -
3-hydroxyisobutyrate dehydrogenase | 3-Hydroxy-2-methylpropanoate + NAD+ → H+ + (S)-Methylmalonate semialdehyde + NADH | cytosol | 1.1.1.35 | k141_208_2 or k141_24_27 | -
IBHH | 2 methylbutyraldehyde + NADH ⇌ H+ + Isobutanol + NAD+ | cytosol | - | k141_1680_40 or k141_698_33 | -
3-isopropylmalate dehydrogenase | 3-Carboxy-2-hydroxy-4-methylpentanoate + NAD+ → 3-Carboxy-4-methyl-2-oxopentanoate + H+ + NADH | cytosol | 1.1.1.85 | k141_108_1 or k141_1844_12 | -
2-Oxo-4-methyl-3-carboxypentanoate decarboxylation | 3-Carboxy-4-methyl-2-oxopentanoate + H+ → 4-Methyl-2-oxopentanoate + CO2 | cytosol | 1.1.1.85 | k141_108_1 or k141_1572_52 or k141_1844_12 (can also be spontaneous) | -
3-isopropylmalate dehydratase | 3-Carboxy-2-hydroxy-4-methylpentanoate ⇌ 2-Isopropylmaleate + H2O | cytosol | 4.2.1.33 | k141_1118_3 or k141_1844_13 | -
Isovaleryl CoA synthetase | 3-Methylbutanoic acid + ATP + CoA → AMP + Isovaleryl-CoA + Diphosphate | cytosol | - | k141_2039_2 | -
Methylmalonate semialdehyde dehydrogenase | 2-Methyl-3-oxopropanoate + CoA + NAD+ → CO2 + NADH + Propanoyl-CoA | cytosol | 1.2.1.27 | - | -
L-threonine deaminase | L-Threonine → 2-Oxobutanoate + Ammonium | cytosol | 4.3.1.19 | k141_1318_1 or k141_1318_2 or k141_1545_29 or k141_1803_55 or k141_652_2 or k141_652_3 | -
Isoleucine biosynthesi step i | 2-Oxobutanoate + Hydroxy ethyl Thiamin diphosphate → (S)-2-Aceto-2-hydroxybutanoate + Thiamine diphosphate | cytosol | - | k141_1318_1 or (k141_1318_1 and k141_1318_2) | -

Subsystem: Valine, leucine, and isoleucine metabolism